. (ModelSEED/MicrobiomeNotebooks): Propanoate metabolism
Organism: Veillonella dispar ATCC 17748
5 reactions and 8 genes.
The model file names no subsystems; reactions are grouped by the subsystem or pathway that their identifiers have in BiGG, VMH, KEGG or MetaCyc, so a group may be only a fragment of its pathway.

1. Propane-1,2-diol hydro-lyase, EC 4.2.1.28
   1,2-Propanediol => H2O + Propanal  (cytosol)
   Genes: NBPJEL_08710 or NBPJEL_08700 or NBPJEL_08705

2. Propane-1,3-diol:NAD+ 1-oxidoreductase, EC 1.1.1.1, 1.1.1.202
   NADH + H+ + Propanal <=> NAD + Optal  (cytosol)
   Genes: NBPJEL_08755 or NBPJEL_08975

3. Propane-1,2-diol:NAD+ oxidoreductase, EC 1.1.1.77
   NAD + 1,2-Propanediol <=> NADH + H+ + L-Lactaldehyde  (cytosol)
   Genes: NBPJEL_09590

4. 2-oxobutanoate:ferredoxin 2-oxidoreductase (CoA-propanoylating), EC 1.2.7.1, 1.2.7.2
   CoA + 2-Oxobutyrate + 2 Oxidizedferredoxin => CO2 + H+ + Propionyl-CoA + 2 Reducedferredoxin  (cytosol)
   Genes: NBPJEL_07425

5. propanoyl-CoA:phosphate propanoyltransferase, EC 2.3.1.-, 2.3.1.222, 2.3.1.8
   Phosphate + Propionyl-CoA <=> CoA + Propionyl phosphate  (cytosol)
   Genes: NBPJEL_09305

Genes: NBPJEL_08710, NBPJEL_08700, NBPJEL_08705, NBPJEL_09305, NBPJEL_09590, NBPJEL_08755, NBPJEL_08975, NBPJEL_07425